Pathway: Biosynthesis of nucleotide sugars - Cutibacterium acnes KCOM 1861 (= ChDC B594)
KEGG pathway cacn01250
Organism: Cutibacterium acnes KCOM 1861 (= ChDC B594) (Prokaryotes > Bacteria > Actinomycetota > Cutibacterium)
Derived from the reference map by orthology, which does not show that the pathway is active here.
Class: Pathway map

UDP-MurNAc biosynthesis, Fru-6P => UDP-MurNAc (module M00995, complete in this genome)
1. D-Fructose 6-phosphate => D-Glucosamine 6-phosphate. L-Glutamine + D-Fructose 6-phosphate <=> L-Glutamate + D-Glucosamine 6-phosphate (R00768, EC 2.6.1.16). Catalysed by glutamine---fructose-6-phosphate transaminase (isomerizing): RN83_09290.
2. D-Glucosamine 6-phosphate => alpha-D-Glucosamine 1-phosphate. alpha-D-Glucosamine 1-phosphate <=> D-Glucosamine 6-phosphate (R02060, EC 5.4.2.10). Catalysed by phosphoglucosamine mutase: RN83_09315.
3. alpha-D-Glucosamine 1-phosphate => N-Acetyl-alpha-D-glucosamine 1-phosphate. Acetyl-CoA + alpha-D-Glucosamine 1-phosphate <=> CoA + N-Acetyl-alpha-D-glucosamine 1-phosphate (R05332, EC 2.3.1.157). Catalysed by bifunctional UDP-N-acetylglucosamine pyrophosphorylase / glucosamine-1-phosphate N-acetyltransferase: RN83_03180.
4. N-Acetyl-alpha-D-glucosamine 1-phosphate => UDP-N-acetyl-alpha-D-glucosamine. UTP + N-Acetyl-alpha-D-glucosamine 1-phosphate <=> Diphosphate + UDP-N-acetyl-alpha-D-glucosamine (R00416, EC 2.7.7.23). Catalysed by UDP-N-acetylglucosamine/UDP-N-acetylgalactosamine diphosphorylase: RN83_04970; bifunctional UDP-N-acetylglucosamine pyrophosphorylase / glucosamine-1-phosphate N-acetyltransferase: RN83_03180.
5. UDP-N-acetyl-alpha-D-glucosamine => UDP-N-acetyl-3-(1-carboxyvinyl)-D-glucosamine. Phosphoenolpyruvate + UDP-N-acetyl-alpha-D-glucosamine <=> UDP-N-acetyl-3-(1-carboxyvinyl)-D-glucosamine + Orthophosphate (R00660, EC 2.5.1.7). Catalysed by UDP-N-acetylglucosamine 1-carboxyvinyltransferase: RN83_06515.
6. UDP-N-acetyl-3-(1-carboxyvinyl)-D-glucosamine => UDP-N-acetylmuramate. UDP-N-acetylmuramate + NAD+ <=> UDP-N-acetyl-3-(1-carboxyvinyl)-D-glucosamine + NADH + H+ (R03191, EC 1.3.1.98). Catalysed by UDP-N-acetylmuramate dehydrogenase: RN83_09750. Alternatively: UDP-N-acetylmuramate + NADP+ <=> UDP-N-acetyl-3-(1-carboxyvinyl)-D-glucosamine + NADPH + H+ (R03192, EC 1.3.1.98). Catalysed by UDP-N-acetylmuramate dehydrogenase: RN83_09750.

UDP-Glc biosynthesis, Glc => UDP-Glc (module M00549, complete in this genome)
1. alpha-D-Glucose => alpha-D-Glucose 6-phosphate. ATP + alpha-D-Glucose <=> ADP + alpha-D-Glucose 6-phosphate (R01786, EC 2.7.1.2). Catalysed by glucokinase: RN83_04170. Alternatively: Polyphosphate + alpha-D-Glucose <=> Polyphosphate + alpha-D-Glucose 6-phosphate (R02189, EC 2.7.1.63). Catalysed by polyphosphate glucokinase: RN83_10850.
2. alpha-D-Glucose 6-phosphate => D-Glucose 1-phosphate. D-Glucose 1-phosphate <=> alpha-D-Glucose 6-phosphate (R00959, EC 5.4.2.2). Catalysed by phosphoglucomutase: RN83_05895.
3. D-Glucose 1-phosphate => UDP-glucose. UTP + D-Glucose 1-phosphate <=> Diphosphate + UDP-glucose (R00289, EC 2.7.7.9). Catalysed by UTP--glucose-1-phosphate uridylyltransferase: RN83_02950.

GDP-Man biosynthesis, Fru-6P => GDP-Man (module M01000, complete in this genome)
1. D-Fructose 6-phosphate <=> D-Mannose 6-phosphate. D-Mannose 6-phosphate <=> D-Fructose 6-phosphate (R00772, EC 5.3.1.8). Catalysed by mannose-6-phosphate isomerase: RN83_00450, RN83_02745.
2. D-Mannose 6-phosphate <=> D-Mannose 1-phosphate (R01818, EC 5.4.2.8). Catalysed by phosphomannomutase: RN83_08940.
3. D-Mannose 1-phosphate => GDP-mannose. GTP + D-Mannose 1-phosphate <=> Diphosphate + GDP-mannose (R00885, EC 2.7.7.13). Catalysed by mannose-1-phosphate guanylyltransferase: RN83_08810.

Further reactions
  D-Glucose 1-phosphate => dTDP-glucose. dTTP + D-Glucose 1-phosphate <=> Diphosphate + dTDP-glucose (R02328, EC 2.7.7.24). Catalysed by glucose-1-phosphate thymidylyltransferase: RN83_00070.
  UDP-2-acetamido-3-amino-2,3-dideoxy-alpha-D-glucuronate => UDP-2,3-diacetamido-2,3-dideoxy-alpha-D-glucuronate. Acetyl-CoA + UDP-2-acetamido-3-amino-2,3-dideoxy-alpha-D-glucuronate <=> CoA + UDP-2,3-diacetamido-2,3-dideoxy-alpha-D-glucuronate (R10100, EC 2.3.1.201). Catalysed by UDP-2-acetamido-3-amino-2,3-dideoxy-glucuronate N-acetyltransferase: RN83_01125.
  N-Acetyl-alpha-D-galactosamine 1-phosphate => UDP-N-acetyl-D-galactosamine. UTP + N-Acetyl-alpha-D-galactosamine 1-phosphate <=> Diphosphate + UDP-N-acetyl-D-galactosamine (R10183, EC 2.7.7.83). Catalysed by UDP-N-acetylglucosamine/UDP-N-acetylgalactosamine diphosphorylase: RN83_04970.
  UDP-glucose => UDP-glucuronate. UDP-glucose + H2O + 2 NAD+ <=> UDP-glucuronate + 2 NADH + 2 H+ (R00286, EC 1.1.1.22). Catalysed by UDPglucose 6-dehydrogenase: RN83_03530.
  alpha-D-Galactose => alpha-D-Galactose 1-phosphate. ATP + alpha-D-Galactose <=> ADP + alpha-D-Galactose 1-phosphate (R01092, EC 2.7.1.6). Catalysed by galactokinase: RN83_00065, RN83_11280.
  UDP-N-acetyl-alpha-D-glucosamine <=> UDP-N-acetyl-D-mannosamine (R00420, EC 5.1.3.14). Catalysed by UDP-N-acetylglucosamine 2-epimerase (non-hydrolysing): RN83_01195.
  UDP-glucose <=> UDP-alpha-D-galactose (R00291, EC 5.1.3.2). Catalysed by UDP-glucose 4-epimerase: RN83_00760.
  D-Glucose 1-phosphate => ADP-glucose. ATP + D-Glucose 1-phosphate <=> Diphosphate + ADP-glucose (R00948, EC 2.7.7.27). Catalysed by glucose-1-phosphate adenylyltransferase: RN83_03720.
  alpha-D-Glucose 6-phosphate <=> D-Fructose 6-phosphate (R13199, EC 5.3.1.9). Catalysed by glucose-6-phosphate isomerase: RN83_10890.

Modules complete in this genome
  UDP-Glc biosynthesis, Glc => UDP-Glc (M00549)
  UDP-GlcNAc biosynthesis, prokaryotes, Fru-6P => UDP-GlcNAc (M00909)
  UDP-MurNAc biosynthesis, Fru-6P => UDP-MurNAc (M00995)
  GDP-Man biosynthesis, Fru-6P => GDP-Man (M01000)
